Path2Models BMID000000140423: Fatty acid degradation
Organism: Pseudomonas putida (strain GB-1)
35 reactions and 81 genes.
The model assigns no subsystems; reactions are grouped by the KEGG pathway of their KEGG reaction, so a group may be only a fragment of its pathway. Arrows are two-way because the pipeline did not curate directions.

1. Palmitoyl-CoA:oxygen 2-oxidoreductase, EC 1.3.3.6, 1.3.8.7, 1.3.8.8, 1.3.8.9, 1.3.99.-, 1.3.99.13, 1.3.99.3
   H(+) + palmitoyl-CoA + FAD ⇌ H(+) + FADH2 + (E)-hexadec-2-enoyl-CoA  (intracellular)
   Genes: PputGB1_1468 or PputGB1_2082
   KEGG R01279

2. (S)-3-Hydroxyhexadecanoyl-CoA hydro-lyase, EC 4.2.1.17, 4.2.1.74
   H2O + (E)-hexadec-2-enoyl-CoA ⇌ (S)-3-hydroxypalmitoyl-CoA  (intracellular)
   Genes: PputGB1_1423 or PputGB1_1676 or PputGB1_1843 or PputGB1_2612 or PputGB1_3629
   KEGG R04738

3. (S)-3-Hydroxyhexadecanoyl-CoA:NAD+ oxidoreductase, EC 1.1.1.211, 1.1.1.35
   H(+) + NADH(2-) + 3-oxopalmitoyl-CoA(4-) ⇌ NAD(+) + (S)-3-hydroxypalmitoyl-CoA  (intracellular)
   Genes: PputGB1_1676
   KEGG R04737

4. (S)-3-Hydroxybutanoyl-CoA:NAD+ oxidoreductase, EC 1.1.1.157, 1.1.1.211, 1.1.1.35
   H(+) + NADH(2-) + acetoacetyl-CoA(4-) ⇌ (S)-3-hydroxybutanoyl-CoA(4-) + NAD(+)  (intracellular)
   Genes: PputGB1_1676 or PputGB1_0326 or PputGB1_2148 or PputGB1_2614
   KEGG R01975

5. (S)-3-Hydroxybutanoyl-CoA hydro-lyase, EC 4.2.1.-, 4.2.1.116, 4.2.1.17, 4.2.1.55
   H2O + crotonoyl-CoA(4-) ⇌ (S)-3-hydroxybutanoyl-CoA(4-)  (intracellular)
   Genes: PputGB1_1423 or PputGB1_1676 or PputGB1_1843 or PputGB1_2612 or PputGB1_3629 or MetaCyc_GIXB_1458_MONOMER or MetaCyc_GIXB_1894_MONOMER or MetaCyc_GIXB_2234_MONOMER or MetaCyc_GIXB_2240_MONOMER or MetaCyc_GIXB_2497_MONOMER or MetaCyc_GIXB_2673_MONOMER or MetaCyc_GIXB_2686_MONOMER or MetaCyc_GIXB_3691_MONOMER or MetaCyc_GIXB_4475_MONOMER
   KEGG R03026

6. (S)-3-Hydroxybutanoyl-CoA 3-epimerase, EC 5.1.2.3
   (R)-3-hydroxybutanoyl-CoA(4-) ⇌ (S)-3-hydroxybutanoyl-CoA(4-)  (intracellular)
   Genes: PputGB1_1676
   KEGG R03276

7. (S)-hydroxyhexanoyl-CoA:NAD+ oxidoreductase, EC 1.1.1.211, 1.1.1.35
   H(+) + NADH(2-) + 3-oxohexanoyl-CoA ⇌ (S)-3-hydroxyhexanoyl-CoA + NAD(+)  (intracellular)
   Genes: PputGB1_1676
   KEGG R04748

8. (S)-Hydroxyhexanoyl-CoA hydro-lyase, EC 4.2.1.-, 4.2.1.17, 4.2.1.74
   H2O + trans-hex-2-enoyl-CoA ⇌ (S)-3-hydroxyhexanoyl-CoA  (intracellular)
   Genes: PputGB1_1423 or PputGB1_1676 or PputGB1_1843 or PputGB1_2612 or PputGB1_3629
   KEGG R04749

9. (S)-hydroxyoctanoyl-CoA:NAD+ oxidoreductase, EC 1.1.1.211, 1.1.1.35
   H(+) + NADH(2-) + 3-oxooctanoyl-CoA ⇌ (S)-3-hydroxyoctanoyl-CoA + NAD(+)  (intracellular)
   Genes: PputGB1_1676
   KEGG R04745

10. (S)-Hydroxyoctanoyl-CoA hydro-lyase, EC 4.2.1.17, 4.2.1.74
   H2O + trans-oct-2-enoyl-CoA ⇌ (S)-3-hydroxyoctanoyl-CoA  (intracellular)
   Genes: PputGB1_1423 or PputGB1_1676 or PputGB1_1843 or PputGB1_2612 or PputGB1_3629
   KEGG R04746

11. (S)-hydroxydecanoyl-CoA:NAD+ oxidoreductase, EC 1.1.1.211, 1.1.1.35
   H(+) + NADH(2-) + 3-oxodecanoyl-CoA ⇌ (S)-3-hydroxydecanoyl-CoA + NAD(+)  (intracellular)
   Genes: PputGB1_1676
   KEGG R04743

12. (S)-Hydroxydecanoyl-CoA hydro-lyase, EC 4.2.1.17, 4.2.1.74
   H2O + trans-dec-2-enoyl-CoA ⇌ (S)-3-hydroxydecanoyl-CoA  (intracellular)
   Genes: PputGB1_1423 or PputGB1_1676 or PputGB1_1843 or PputGB1_2612 or PputGB1_3629 or MetaCyc_GIXB_1458_MONOMER or MetaCyc_GIXB_1894_MONOMER or MetaCyc_GIXB_2234_MONOMER or MetaCyc_GIXB_2240_MONOMER or MetaCyc_GIXB_2497_MONOMER or MetaCyc_GIXB_2673_MONOMER or MetaCyc_GIXB_2686_MONOMER or MetaCyc_GIXB_3691_MONOMER or MetaCyc_GIXB_4475_MONOMER
   KEGG R04744

13. rubredoxin:NAD+ oxidoreductase, EC 1.18.1.1, 1.18.1.3, 1.18.1.4
   H(+) + 2 a reduced rubredoxin + NAD(+) ⇌ NADH(2-) + 2 an oxidized rubredoxin  (intracellular)
   Genes: PputGB1_5362
   KEGG R02000

14. (S)-3-hydroxydodecanoyl-CoA:NAD+ oxidoreductase, EC 1.1.1.211, 1.1.1.35
   H(+) + NADH(2-) + 3-oxolauroyl-CoA ⇌ (S)-3-hydroxylauroyl-CoA + NAD(+)  (intracellular)
   Genes: PputGB1_1676
   KEGG R04741

15. (S)-3-Hydroxydodecanoyl-CoA hydro-lyase, EC 4.2.1.17, 4.2.1.74
   H2O + trans-dodec-2-enoyl-CoA(4-) ⇌ (S)-3-hydroxylauroyl-CoA  (intracellular)
   Genes: PputGB1_1423 or PputGB1_1676 or PputGB1_1843 or PputGB1_2612 or PputGB1_3629
   KEGG R04170

16. primary_alcohol:NAD+ oxidoreductase, EC 1.1.1.1, 1.1.1.71
   H(+) + NADH(2-) + aldehyde ⇌ NAD(+) + a primary alcohol  (intracellular)
   Genes: PputGB1_1170 or PputGB1_3554 or MetaCyc_GIXB_88_MONOMER or MetaCyc_GIXB_614_MONOMER or MetaCyc_GIXB_1430_MONOMER or MetaCyc_GIXB_2087_MONOMER or MetaCyc_GIXB_2131_MONOMER or MetaCyc_GIXB_2369_MONOMER or MetaCyc_GIXB_2605_MONOMER or MetaCyc_GIXB_2877_MONOMER or MetaCyc_GIXB_3011_MONOMER or MetaCyc_GIXB_3040_MONOMER or MetaCyc_GIXB_3065_MONOMER or MetaCyc_GIXB_3127_MONOMER or MetaCyc_GIXB_3301_MONOMER or MetaCyc_GIXB_3615_MONOMER or MetaCyc_GIXB_4856_MONOMER or MetaCyc_GIXB_5356_MONOMER
   KEGG R00623, R07326

17. (S)-3-Hydroxytetradecanoyl-CoA:NAD+ oxidoreductase, EC 1.1.1.211, 1.1.1.35
   H(+) + NADH(2-) + 3-oxotetradecanoyl-CoA ⇌ (S)-3-hydroxytetradecanoyl-CoA + NAD(+)  (intracellular)
   Genes: PputGB1_1676
   KEGG R04739

18. (S)-3-Hydroxytetradecanoyl-CoA hydro-lyase, EC 4.2.1.17, 4.2.1.74
   H2O + trans-tetradec-2-enoyl-CoA ⇌ (S)-3-hydroxytetradecanoyl-CoA  (intracellular)
   Genes: PputGB1_1423 or PputGB1_1676 or PputGB1_1843 or PputGB1_2612 or PputGB1_3629
   KEGG R04740

19. Aldehyde:NAD+ oxidoreductase, EC 1.2.1.3, 1.2.1.5
   H2O + aldehyde + NAD(+) ⇌ 2 H(+) + NADH(2-) + fatty acid anion  (intracellular)
   Genes: PputGB1_0590 or PputGB1_2186 or PputGB1_3123 or PputGB1_5310 or MetaCyc_GIXB_607_MONOMER or MetaCyc_GIXB_771_MONOMER or MetaCyc_GIXB_1925_MONOMER or MetaCyc_GIXB_2246_MONOMER or MetaCyc_GIXB_2285_MONOMER or MetaCyc_GIXB_2322_MONOMER or MetaCyc_GIXB_2374_MONOMER or MetaCyc_GIXB_2553_MONOMER or MetaCyc_GIXB_2686_MONOMER or MetaCyc_GIXB_2763_MONOMER or MetaCyc_GIXB_3080_MONOMER or MetaCyc_GIXB_3158_MONOMER or MetaCyc_GIXB_3179_MONOMER or MetaCyc_GIXB_3300_MONOMER or MetaCyc_GIXB_3305_MONOMER or MetaCyc_GIXB_3309_MONOMER or MetaCyc_GIXB_3571_MONOMER or MetaCyc_GIXB_4179_MONOMER or MetaCyc_GIXB_4205_MONOMER or MetaCyc_GIXB_5255_MONOMER or MetaCyc_GIXB_5395_MONOMER or MetaCyc_GIXB_5415_MONOMER or MetaCyc_GIXB_2534_MONOMER
   KEGG R00538, R00631

20. Decanoyl-CoA:(acceptor) 2,3-oxidoreductase, EC 1.3.3.6, 1.3.8.7, 1.3.8.8, 1.3.99.-, 1.3.99.13, 1.3.99.3
   H(+) + FADH2 + trans-dec-2-enoyl-CoA ⇌ H(+) + decanoyl-CoA + FAD  (intracellular)
   Genes: PputGB1_1468 or PputGB1_2082
   KEGG R04754

21. Decanoyl-CoA:acetyl-CoA C-acyltransferase, EC 2.3.1.155, 2.3.1.16, 2.3.1.9
   CoA + 3-oxolauroyl-CoA ⇌ acetyl-CoA(4-) + decanoyl-CoA  (intracellular)
   Genes: PputGB1_1677 or PputGB1_2616
   KEGG R04742

22. butanoyl-CoA:acetyl-CoA C-butanoyltransferase, EC 2.3.1.155, 2.3.1.16, 2.3.1.9
   CoA + 3-oxohexanoyl-CoA ⇌ acetyl-CoA(4-) + butanoyl-CoA  (intracellular)
   Genes: PputGB1_0627 or PputGB1_1841 or PputGB1_2149 or PputGB1_4629 or PputGB1_1677 or PputGB1_2616
   KEGG R01177

23. Hexanoyl-CoA:acetyl-CoA C-acyltransferase, EC 2.3.1.155, 2.3.1.16, 2.3.1.9
   CoA + 3-oxooctanoyl-CoA ⇌ acetyl-CoA(4-) + hexanoyl-CoA  (intracellular)
   Genes: PputGB1_1677 or PputGB1_2616
   KEGG R04747

24. Octanoyl-CoA:acetyl-CoA C-acyltransferase, EC 2.3.1.155, 2.3.1.16, 2.3.1.9
   CoA + 3-oxodecanoyl-CoA ⇌ acetyl-CoA(4-) + octanoyl-CoA(4-)  (intracellular)
   Genes: PputGB1_1677 or PputGB1_2616
   KEGG R03778

25. Lauroyl-CoA:acetyl-CoA C-acyltransferase, EC 2.3.1.155, 2.3.1.16, 2.3.1.9
   CoA + 3-oxotetradecanoyl-CoA ⇌ acetyl-CoA(4-) + lauroyl-CoA(4-)  (intracellular)
   Genes: PputGB1_1677 or PputGB1_2616
   KEGG R03858

26. myristoyl-CoA:acetylCoA C-myristoyltransferase, EC 2.3.1.155, 2.3.1.16, 2.3.1.9
   CoA + 3-oxopalmitoyl-CoA(4-) ⇌ acetyl-CoA(4-) + myristoyl-CoA(4-)  (intracellular)
   Genes: PputGB1_1677 or PputGB1_2616
   KEGG R03991

27. Acetyl-CoA:acetyl-CoA C-acetyltransferase, EC 2.3.1.16, 2.3.1.9
   CoA + acetoacetyl-CoA(4-) ⇌ 2 acetyl-CoA(4-)  (intracellular)
   Genes: PputGB1_0627 or PputGB1_1841 or PputGB1_2149 or PputGB1_4629
   KEGG R00238

28. Tetradecanoyl-CoA:(acceptor) 2,3-oxidoreductase, EC 1.3.3.6, 1.3.8.7, 1.3.8.8, 1.3.8.9, 1.3.99.-, 1.3.99.13, 1.3.99.3
   H(+) + myristoyl-CoA(4-) + FAD ⇌ H(+) + FADH2 + trans-tetradec-2-enoyl-CoA  (intracellular)
   Genes: PputGB1_1468 or PputGB1_2082
   KEGG R03990

29. Lauroyl-CoA:(acceptor) 2,3-oxidoreductase, EC 1.3.3.6, 1.3.8.7, 1.3.8.8, 1.3.99.-, 1.3.99.13, 1.3.99.3
   H(+) + lauroyl-CoA(4-) + FAD ⇌ H(+) + FADH2 + trans-dodec-2-enoyl-CoA(4-)  (intracellular)
   Genes: PputGB1_1468 or PputGB1_2082
   KEGG R03857

30. Octanoyl-CoA:oxygen 2-oxidoreductase, EC 1.3.3.6, 1.3.8.7, 1.3.8.8, 1.3.99.-, 1.3.99.13, 1.3.99.3
   H(+) + octanoyl-CoA(4-) + FAD ⇌ H(+) + FADH2 + trans-oct-2-enoyl-CoA  (intracellular)
   Genes: PputGB1_1468 or PputGB1_2082
   KEGG R03777

31. Hexanoyl-CoA:(acceptor) 2,3-oxidoreductase, EC 1.3.3.6, 1.3.8.1, 1.3.8.7, 1.3.8.8, 1.3.99.-, 1.3.99.13, 1.3.99.2, 1.3.99.3
   H(+) + FADH2 + trans-hex-2-enoyl-CoA ⇌ H(+) + hexanoyl-CoA + FAD  (intracellular)
   Genes: PputGB1_1468 or PputGB1_4997 or PputGB1_2082
   KEGG R04751

32. Butanoyl-CoA:oxygen 2-oxidoreductase, EC 1.3.3.6, 1.3.8.1, 1.3.8.7, 1.3.99.-, 1.3.99.2, 1.3.99.3
   H(+) + crotonoyl-CoA(4-) + FADH2 ⇌ H(+) + butanoyl-CoA + FAD  (intracellular)
   Genes: PputGB1_1468 or PputGB1_4997 or PputGB1_2082
   KEGG R01175

33. cis,cis-3,6-Dodecadienoyl-CoA delta3-cis-delta2-trans-isomerase, EC 5.3.3.8
   trans,cis-Lauro-2,6-dienoyl-CoA ⇌ cis,cis-3,6-Dodecadienoyl-CoA  (intracellular)
   Genes: PputGB1_1676
   KEGG R04756

34. Glutaryl-CoA:(acceptor) 2,3-oxidoreductase (decarboxylating), EC 1.3.8.6, 1.3.99.7
   H(+) + CO(2) + crotonoyl-CoA(4-) + FADH2 ⇌ 2 H(+) + glutaryl-CoA(5-) + FAD  (intracellular)
   Genes: PputGB1_0175
   KEGG R02487

35. Palmitate:CoA ligase (AMP-forming), EC 6.2.1.12, 6.2.1.3
   diphosphate(3-) + AMP + palmitoyl-CoA ⇌ palmitate + CoA + ATP  (intracellular)
   Genes: PputGB1_4056 or PputGB1_4057 or MetaCyc_GIXB_835_MONOMER or MetaCyc_GIXB_2242_MONOMER or MetaCyc_GIXB_2429_MONOMER or MetaCyc_GIXB_2539_MONOMER or MetaCyc_GIXB_2864_MONOMER or MetaCyc_GIXB_4126_MONOMER or MetaCyc_GIXB_4127_MONOMER
   KEGG R01280